Organism: Pseudomonas aeruginosa
Category: Metabolite Pathway / Metabolic
Propagated by homology from SMP0001948

Summary:
Phospholipids are membrane components in P. aeruginosa. All phospholipids contain sn-glycerol-3-phosphate esterified with fatty acids at the sn-1 and sn-2 positions. The reaction starts from a glycerone phosphate (dihydroxyacetone phosphate) produced in glycolysis. The glycerone phosphate is transformed into an sn-glycerol 3-phosphate (glycerol 3 phosphate) by NADPH-driven glycerol-3-phosphate dehydrogenase. sn-Glycerol 3-phosphate is transformed to a 1-acyl-sn-glycerol 3-phosphate (lysophosphatidic acid). This can be achieved by an sn-glycerol-3-phosphate acyltransferase that interacts either with a long-chain acyl-CoA or with an acyl-[acp]. The 1-acyl-sn-glycerol 3-phosphate is transformed into a 1,2-diacyl-sn-glycerol 3-phosphate (phosphatidic acid) through a 1-acylglycerol-3-phosphate O-acyltransferase. This compound is then converted into a CPD-diacylglycerol through a CTP phosphatidate cytididyltransferase. CPD-diacylglycerol can be transformed either into an L-1-phosphatidylserine or an L-1-phosphatidylglycerol-phosphate through a phosphatidylserine synthase or a phosphatidylglycerophosphate synthase, respectively. The L-1-phosphatidylserine transforms into L-1-phosphatidylethanolamine through a phosphatidylserine decarboxylase. On the other hand, L-1-phosphatidylglycerol-phosphate gets transformed into an L-1-phosphatidyl-glycerol through a phosphatidylglycerophosphatase. These 2 products combine to produce a cardiolipin and an ethanolamine. The L-1 phosphatidyl-glycerol can also interact with cardiolipin synthase resulting in a glycerol and a cardiolipin.

Reactions:
1. Dihydroxyacetone phosphate + Hydrogen Ion + NADPH => NADP + Glycerol 3-phosphate; enzyme: glycerol-3-phosphate dehydrogenase (aerobic); EC 1.1.1.94
2. 3-Hydroxytetradecanoyl-CoA + Glycerol 3-phosphate => Coenzyme A + LPA(14:0(3-OH)/0:0); enzyme: Glycerol-3-phosphate acyltransferase (plsB)
3. LPA(14:0(3-OH)/0:0) + 3-Hydroxydodecanoyl-CoA => Coenzyme A + PA(14:0(3-OH)/12:0(3-OH))
4. PA(14:0(3-OH)/12:0(3-OH)) + Cytidine triphosphate + Hydrogen Ion => CDP-DG(14:0(3-OH)/12:0(3-OH)) + Pyrophosphate
5. CDP-DG(14:0(3-OH)/12:0(3-OH)) + L-Serine => Cytidine monophosphate + Hydrogen Ion + PS(14:0(3-OH)/12:0(3-OH))
6. Hydrogen Ion + PS(14:0(3-OH)/12:0(3-OH)) => PE(14:0(3-OH)/12:0(3-OH)) + Carbon dioxide; enzyme: Phosphatidylserine decarboxylase proenzyme (psd)
7. CDP-DG(14:0(3-OH)/12:0(3-OH)) + Glycerol 3-phosphate => Cytidine monophosphate + PGP(14:0(3-OH)/12:0(3-OH)) + Hydrogen Ion; EC 2.7.8.5
8. Water + PGP(14:0(3-OH)/12:0(3-OH)) => Phosphate + PG(14:0(3-OH)/12:0(3-OH)); enzyme: phosphatidylglycerophosphatase
9. 2 PG(14:0(3-OH)/12:0(3-OH)) => Glycerol + CL(14:0(3-OH)/12:0(3-OH)/14:0(3-OH)/12:0(3-OH)); enzyme: cardiolipin synthase (clsA)
10. PE(14:0(3-OH)/12:0(3-OH)) + PG(14:0(3-OH)/12:0(3-OH)) => Ethanolamine + CL(14:0(3-OH)/12:0(3-OH)/14:0(3-OH)/12:0(3-OH))
11. LPA(14:0(3-OH)/0:0) + acyl-[acp] => a holo-[acyl-carrier protein] + PA(14:0(3-OH)/12:0(3-OH)); EC 2.3.1.51
12. acyl-[acp] + Glycerol 3-phosphate => a holo-[acyl-carrier protein] + LPA(14:0(3-OH)/0:0); enzyme: Glycerol-3-phosphate acyltransferase (plsB); EC 2.3.1.15

Linked pathways:
Glycolysis and Pyruvate Dehydrogenase (SMP0000807) via Dihydroxyacetone phosphate

Proteins:
Cardiolipin synthase A (clsA, B7V5T6); acyl-[acp]; Phosphatidylserine decarboxylase proenzyme (psd, A6VD70); Glycerol-3-phosphate acyltransferase (plsB, B7V2U0)

Metabolites:
3-Hydroxydodecanoyl-CoA; 3-Hydroxytetradecanoyl-CoA; CDP-DG(14:0(3-OH)/12:0(3-OH)); CL(14:0(3-OH)/12:0(3-OH)/14:0(3-OH)/12:0(3-OH)); Carbon dioxide; Coenzyme A; Cytidine monophosphate; Cytidine triphosphate; Dihydroxyacetone phosphate; Ethanolamine; Glycerol; Glycerol 3-phosphate; Hydrogen Ion; L-Serine; LPA(14:0(3-OH)/0:0); NADP; NADPH; PA(14:0(3-OH)/12:0(3-OH)); PE(14:0(3-OH)/12:0(3-OH)); PG(14:0(3-OH)/12:0(3-OH)); PGP(14:0(3-OH)/12:0(3-OH)); PS(14:0(3-OH)/12:0(3-OH)); Phosphate; Pyrophosphate; Water; a holo-[acyl-carrier protein]

References:
PMID 17038190, PMID 28767643, PMID 8654980, PMID 10984043, PMID 19047519

Pathway: Phospholipid Biosynthesis CL(14:0(3-OH)/12:0(3-OH)/14:0(3-OH)/12:0(3-OH)) (SMP0122140, PW123448)